modelColonErrors (franciscozorrilla/Chalmers-iGEM2018): Sulfur metabolism
Organism: an organism or community that the file does not name
5 reactions.

reaction | equation | compartment | EC | gene rule | PMID
HMR_3861 | 3-sulfinoalanine + AKG → 3-sulfinylpyruvic acid + glutamate | cytosol | 2.6.1.1 | - | -
HMR_3866 | 3-sulfinylpyruvic acid + H2O → pyruvate + sulfite | mitochondria | - | - | -
HMR_3915: Histamine N-Methyltransferase | SAM + THF → 5-methyl-THF + SAH | cytosol | 2.1.1.8 | - | -
HMR_4084 | H2O + PAP → AMP + Pi | cytosol | 3.1.3.7 | - | -
HMR_4187 | H2O + PAPS → adenylyl sulfate + Pi | cytosol | 3.1.3.7 | - | -